EMBL GEMs Oceanobacillus jeddahense S5: Methionine Metabolism
Organism: Oceanobacillus jeddahense S5
21 reactions and 15 genes.
The model file names no subsystems; reactions are grouped by the subsystem or pathway that their identifiers have in BiGG, VMH, KEGG or MetaCyc, so a group may be only a fragment of its pathway.

1. Homoserine O trans acetylase (HSERTA), EC 2.3.1.31
   Acetyl-CoA + L-Homoserine ⇌ CoA + O Acetyl L homoserine  (cytosol)
   Genes: WP_040978176.1

2. O acetylhomoserine  thiol  lyase (AHSERL2), EC 2.5.1.49
   Hydrogen sulfide + O Acetyl L homoserine → Acetate + H+ + L-Homocysteine  (cytosol)
   Genes: WP_040978176.1

3. Homocysteine S-methyltransferase (HCYSMT), EC 2.1.1.10
   S-Adenosyl-L-methionine + L-Homocysteine → S-Adenosyl-L-homocysteine + H+ + L-Methionine  (cytosol)
   Genes: WP_040979601.1 or WP_040983073.1

4. S-adenosylhomocysteine nucleosidase (AHCYSNS), EC 3.2.2.9
   S-Adenosyl-L-homocysteine + H2O → Adenine + S-Ribosyl-L-homocysteine  (cytosol)
   Genes: WP_040981574.1

5. S-ribosylhomocysteine cleavage enzyme (RHCCE), EC 4.4.1.21
   S-Ribosyl-L-homocysteine → 4,5-dihydroxy-2,3-pentanedione + L-Homocysteine  (cytosol)
   Genes: WP_040984931.1

6. 4,5-dihydroxy-2,3-pentanedione cyclization (spontaneous) (DHPTDCs2)
   4,5-dihydroxy-2,3-pentanedione → (2R,4S)-2-methyl-2,4-dihydroxydihydrofuran-3-one  (cytosol)
   Genes: none (spontaneous)

7. (2R,4S)-2-methyl-2,3,3,4-tetrahydroxytetrahydrofuran synthesis (spontaneous) (MTHTHFSs)
   H2O + (2R,4S)-2-methyl-2,4-dihydroxydihydrofuran-3-one → (2R,4S)-2-methyl-2,3,3,4-tetrahydroxytetrahydrofuran  (cytosol)
   Genes: none (spontaneous)

8. Methionine synthase (METS), EC 2.1.1.13
   5-Methyltetrahydrofolate + L-Homocysteine → H+ + L-Methionine + 5,6,7,8-Tetrahydrofolate  (cytosol)
   Genes: WP_040983073.1 or WP_040983077.1 or WP_040983382.1

9. Methionine adenosyltransferase (METAT), EC 2.5.1.6
   ATP + H2O + L-Methionine → S-Adenosyl-L-methionine + Phosphate + Diphosphate  (cytosol)
   Genes: WP_040979062.1

10. Cytosine 5 methyltransferase (CYTOM), EC 2.1.1.37
   S-Adenosyl-L-methionine + Cytosine ⇌ S-Adenosyl-L-homocysteine + H+ + 5-Methylcytosine  (cytosol)

11. Methionine g lyase (METGL), EC 4.4.1.11
   H2O + L-Methionine → 2-Oxobutanoate + Ammonium + Methanethiol  (cytosol)
   Genes: WP_040978178.1

12. Methionine oxidation (spontaneous) (METOX1s)
   Hydrogen peroxide + L-Methionine → H2O + L-Methionine Sulfoxide  (cytosol)
   Genes: none (spontaneous)

13. L-methionine-S-oxide reductase (METSOXR1), EC 1.8.4.14
   L-Methionine Sulfoxide + Reduced thioredoxin → H2O + L-Methionine + Oxidized thioredoxin  (cytosol)
   Genes: WP_040981470.1 and WP_040983408.1

14. METS (METS_1), EC 2.1.1.13
   5-Methyltetrahydrofolate + L-Homocysteine → L-Methionine + 5,6,7,8-Tetrahydrofolate  (cytosol)
   Genes: WP_040983382.1

15. Homoserine O-succinyltransferase (HSST), EC 2.3.1.46
   L-Homoserine + Succinyl-CoA → CoA + O-Succinyl-L-homoserine  (cytosol)
   Genes: WP_040983777.1

16. O-succinylhomoserine lyase (L-cysteine) (SHSL1), EC 2.5.1.48
   L-Cysteine + O-Succinyl-L-homoserine → L-Cystathionine + H+ + Succinate  (cytosol)
   Genes: WP_040978176.1

17. Cystathionine g lyase (CYSTGL), EC 4.4.1.1
   L-Cystathionine + H2O → 2-Oxobutanoate + L-Cysteine + Ammonium  (cytosol)
   Genes: WP_040980546.1

18. Cystathionine b-lyase (CYSTL), EC 4.4.1.8
   L-Cystathionine + H2O → L-Homocysteine + Ammonium + Pyruvate  (cytosol)
   Genes: WP_040979040.1

19. O succinylhomoserine lyase  H2S (SHSL2), EC 2.5.1.-, 2.5.1.48
   Hydrogen sulfide + O-Succinyl-L-homoserine → L-Homocysteine + Succinate  (cytosol)
   Genes: WP_040981847.1

20. O-succinylhomoserine lyase (H2S) (SHSL2r), EC 2.5.1.48
   Hydrogen sulfide + O-Succinyl-L-homoserine → H+ + L-Homocysteine + Succinate  (cytosol)
   Genes: WP_040978176.1

21. O succinylhomoserine lyase  elimination   reversible (SHSL4r), EC 4.2.99.9
   H2O + O-Succinyl-L-homoserine → 2-Oxobutanoate + H+ + Ammonium + Succinate  (cytosol)
   Genes: WP_040981847.1

Genes: WP_040981574.1, WP_040978176.1, WP_040980546.1, WP_040979040.1, WP_040979601.1, WP_040983073.1, WP_040983777.1, WP_040979062.1, WP_040978178.1, WP_040983077.1, WP_040983382.1, WP_040981470.1, WP_040983408.1, WP_040984931.1, WP_040981847.1